One subsystem of AGORA2 Acinetobacter baumannii Naval 13, a genome-scale metabolic model of Acinetobacter baumannii Naval 13, version 2.01: 8 reactions and 12 genes.

- Menaquinol 8 + Phosphoadenosine phosphosulfate => 2 H+ + Menaquinone 8 + adenosine 3,5-bismonophosphate(4-) + Sulfite in the cytosol. Adenosine phosphosulfate reductase (Menaquinol) (EC 1.8.4.8), encoded by 903904.3.2893_12.peg.
- AMP + FAD + 2 H+ + Sulfite <=> 5-adenylyl sulfate(2-) + FADH2 in the cytosol. AMP,sulfite:(FAD) oxidoreductase (EC 1.8.99.2), encoded by ACINNAV13_RS05710 and ACINNAV13_RS05705.
- 5 H+ + 3 NADPH + Sulfite => 3 H2O + Hydrogen sulfide + 3 NADP+ in the cytosol. sulfite reductase (NADPH2) (EC 1.8.1.2), encoded by 903904.3.2820_14.peg.
- ATP + GTP + H2O + sulfate => 5-adenylyl sulfate(2-) + GDP + phosphate + Diphosphate in the cytosol. Sulfate adenyltransferase (EC 2.7.7.4), encoded by ACINNAV13_RS23405 and ACINNAV13_RS23410.
- 2-Oxoglutarate + O2 + Taurine => Aminoacetaldehyde + CO2 + H+ + Sulfite + Succinate in the cytosol. Taurine dioxygenase (EC 1.14.11.17), encoded by ACINNAV13_RS11970.
- Reduced FMN + O2 + Taurine => Aminoacetaldehyde + FMN + H2O + H+ + Sulfite in the cytosol. FMN-dependent monooxygenase taurine, encoded by ACINNAV13_RS12225.
- H2O + Phosphoadenosine phosphosulfate + Reduced thioredoxin => AMP + 2 H+ + phosphate + Sulfite + Oxidized thioredoxin in the cytosol. AMP,sulfite:thioredoxin-disulfide oxidoreductase(adenosine-5-phosphosulfate-forming) (EC 1.8.4.10), encoded by ACINNAV13_RS19090 and ACINNAV13_RS19090.
- H+ + NADPH + Oxidized thioredoxin <=> NADP+ + Reduced thioredoxin in the cytosol. Thioredoxin reductase (EC 1.8.1.9), encoded by ACINNAV13_RS22770 or ACINNAV13_RS15000 or ACINNAV13_RS17090.

Subsystem: Sulfur metabolism